newOryzae (nachonase/corOryzae): Alanine, aspartate and glutamate metabolism
Organism: an organism or community that the file does not name
18 reactions and 31 genes.

- atp + l-aspartate + nh3 => amp + diphosphate + l-asparagine in the cytosol. L-aspartate:ammonia ligase (AMP-forming) (EC 6.3.1.1), encoded by OAory_01049860. Included by getModelFromHomology
- atp + l-aspartate => 4-phospho-l-aspartate + adp in the cytosol. ATP:L-aspartate 4-phosphotransferase (EC 2.7.2.4), encoded by OAory_01047980. Included by getModelFromHomology
- 4-phospho-l-aspartate + nadph => l-aspartate 4-semialdehyde + nadp(+) + phosphate in the cytosol. L-aspartate-4-semialdehyde:NADP+ oxidoreductase (phosphorylating) (EC 1.2.1.11), encoded by OAory_01099470. Included by getModelFromHomology
- h2o + l-aspartate + o2 => h2o2 + nh3 + oxaloacetate in the cytosol. L-aspartic acid:oxygen oxidoreductase (deaminating) (EC 1.4.3.2), encoded by OAory_01040990 or OAory_01042810 or OAory_01066440. Included by getModelFromHomology
- 2-oxoglutarate + l-aspartate <=> l-glutamate + oxaloacetate in the cytosol. L-aspartate:2-oxoglutarate aminotransferase (EC 2.6.1.1), encoded by OAory_01056700 or OAory_01057510 or OAory_01058610 or OAory_01071010 or OAory_01080320 or OAory_01093010. Included by getModelFromHomology
- 2-oxoglutarate + l-alanine <=> l-glutamate + pyruvate in the cytosol. L-alanine:2-oxoglutarate aminotransferase (EC 2.6.1.2), encoded by OAory_01065080. Included by getModelFromHomology
- l-glutamate => co2 + gamma-aminobutyrate in the cytosol. L-glutamate 1-carboxy-lyase (4-aminobutanoate-forming) (EC 4.1.1.15), encoded by OAory_01007960 or OAory_01009320 or OAory_01046690 or OAory_01060890. Included by getModelFromHomology
- h2o + l-glutamate + nad(+) => 2-oxoglutarate + nadh + nh3 in the cytosol. L-glutamate:NAD+ oxidoreductase (deaminating) (EC 1.4.1.2, 1.4.1.3), encoded by OAory_01108670. Included by getModelFromHomology
- 2-oxoglutarate + l-glutamine + nadph => 2 l-glutamate + nadp(+) in the cytosol. L-glutamate:NADP+ oxidoreductase (transaminating) (EC 1.4.1.13), encoded by OAory_01081090. Included by getModelFromHomology
- atp + l-glutamate + nh3 => adp + l-glutamine + phosphate in the cytosol. L-glutamate:ammonia ligase (ADP-forming) (EC 6.3.1.2), encoded by OAory_01037350 or OAory_01049070 or OAory_01051390 or OAory_01089930. Included by getModelFromHomology
- atp + h2o + l-aspartate + l-glutamine => amp + diphosphate + l-asparagine + l-glutamate in the cytosol. L-aspartate:L-glutamine amido-ligase (AMP-forming) (EC 6.3.5.4), encoded by OAory_01030140 or OAory_01046760 or OAory_01070650. Included by getModelFromHomology
- beta-d-fructofuranose 6-phosphate + l-glutamine => d-glucosamine 6-phosphate + l-glutamate in the cytosol. glucosamine-fructose-6-phosphate aminotransferase (EC 2.6.1.16), encoded by OAory_01054250 or OAory_01066280. Included by getModelFromHomology
- 2-oxoglutarate + nadph + nh3 => h2o + l-glutamate + nadp(+) in the cytosol. L-glutamate:NADP+ oxidoreductase (deaminating) (EC 1.4.1.4), encoded by OAory_01030390 or OAory_01081090 or OAory_01108670. Included by getModelFromHomology
- l-serine + pyruvate => 3-hydroxypyruvate + l-alanine in the cytosol. L-serine:pyruvate aminotransferase (EC 2.6.1.44, 2.6.1.51), encoded by OAory_01080530. Included by getModelFromHomology
- glyoxylate + l-alanine <=> glycine + pyruvate in the peroxisome. L-alanine:glyoxylate aminotransferase (EC 2.6.1.44), encoded by OAory_01080530. Included by getModelFromHomology
- 2-oxoglutarate + l-aspartate <=> l-glutamate + oxaloacetate in the mitochondria. L-aspartate:2-oxoglutarate aminotransferase (EC 2.6.1.1), encoded by OAory_01056700 or OAory_01058610 or OAory_01071010 or OAory_01080320 or OAory_01093010. Included by getModelFromHomology
- h2o + l-glutamate + nad(+) => 2-oxoglutarate + nadh + nh3 in the mitochondria. L-glutamate:NAD+ oxidoreductase (deaminating) (EC 1.4.1.2), encoded by OAory_01108670. Included by getModelFromHomology
- 2-oxoglutarate + gamma-aminobutyrate => l-glutamate + succinate semialdehyde in the mitochondria. 4-aminobutanoate:2-oxoglutarate aminotransferase (EC 2.6.1.19), encoded by OAory_01016070. Included by getModelFromHomology